Gut microbiome atlas model msp_0016: Steroid biosynthesis
Organism: Bacteroides plebeius (metagenomic species pangenome msp_0016)
3 reactions.
The model file names no subsystems; reactions are grouped by the subsystem or pathway that their identifiers have in BiGG, VMH, KEGG or MetaCyc, so a group may be only a fragment of its pathway.

reaction | equation | compartment | EC | gene rule | PMID
S-Adenosyl-L-methionine:zymosterol C-methyltransferase | S-Adenosyl-L-methionine + Zymosterol → S-Adenosyl-homocysteine + H+ + Fecosterol | cytosol | 2.1.1.41 | - | -
S-adenosyl-L-methionine:24-methylenelophenol C-methyltransferase | S-Adenosyl-L-methionine + 24-Methylene lophenol → S-Adenosyl-homocysteine + H+ + 24-Ethylidene lophenol | cytosol | 2.1.1.143 | - | -
rxn07312 | S-Adenosyl-L-methionine + Cycloartenol → S-Adenosyl-homocysteine + H+ + 24-Methylenecycloartanol | cytosol | 2.1.1.41 | - | -